Path2Models BMID000000140507: Novobiocin biosynthesis
Organism: Listeria monocytogenes serotype 4b (strain F2365)
2 reactions and 3 genes.
The model assigns no subsystems; reactions are grouped by the KEGG pathway of their KEGG reaction, so a group may be only a fragment of its pathway. Arrows are two-way because the pipeline did not curate directions.

1. L-tyrosine:2-oxoglutarate aminotransferase, EC 2.6.1.1, 2.6.1.5, 2.6.1.57, 2.6.1.9
   2-oxoglutarate + L-tyrosine zwitterion ⇌ 3-(4-hydroxyphenyl)pyruvate + L-glutamate  (intracellular)
   Genes: LMOf2365_1926 or LMOf2365_1954

2. Prephenate:NAD+ oxidoreductase(decarboxylating), EC 1.3.1.12, 1.3.1.43, 1.3.1.52
   prephenate + NAD(+) ⇌ NADH(2-) + CO(2) + 3-(4-hydroxyphenyl)pyruvate  (intracellular)
   Genes: LMOf2365_1953

Genes: LMOf2365_1926, LMOf2365_1954, LMOf2365_1953